Reactions with no subsystem in Komagataella phaffii GS115 (part 66 of 115)
Subsystem of modelPP_Insulin (edkerk/pcSecYeastSpecies), a genome-scale metabolic model of Komagataella phaffii GS115. It holds 18082 reactions and 849 genes.

13539. r_PAS_chr3_0634_subunit_degradation
   536 H2O + 536 ATP + PAS_chr3_0634_subunit → 536 H+ + 536 Phosphate + 11 L-Glutamine + 31 L-Glutamate + 536 ADP + 14 L-Methionine + 30 L-Serine + 40 L-Alanine + 25 L-Aspartate + 38 Glycine + 15 L-Asparagine + 13 L-Arginine + L-Tryptophan + 15 L-Phenylalanine + 27 L-Lysine + 18 L-Tyrosine + 14 L-Threonine + 7 L-Cysteine + 28 L-Leucine + 13 L-Histidine + 23 L-Valine + 22 L-Proline + 29 L-Isoleucine  (cytoplasm)

13540. PAS_chr3_0646 folding into c
   PAS_chr3_0646_peptide → PAS_chr3_0646_folding  (cytoplasm)

13541. PAS_chr3_0646 Misfolding
   PAS_chr3_0646_folding → PAS_chr3_0646_misfolding  (cytoplasm)

13542. PAS_chr3_0646 Misfolding
   PAS_chr3_0646_misfolding → PAS_chr3_0646_subunit  (cytoplasm)

13543. r_PAS_chr3_0646_subunit_degradation
   2215 H2O + 2215 ATP + PAS_chr3_0646_subunit → 2215 H+ + 2215 Phosphate + 77 L-Glutamine + 127 L-Glutamate + 2215 ADP + 32 L-Methionine + 159 L-Serine + 86 L-Alanine + 124 L-Aspartate + 82 Glycine + 85 L-Asparagine + 121 L-Arginine + 29 L-Tryptophan + 65 L-Phenylalanine + 128 L-Lysine + 52 L-Tyrosine + 85 L-Threonine + 8 L-Cysteine + 141 L-Leucine + 47 L-Histidine + 90 L-Valine + 71 L-Proline + 96 L-Isoleucine  (cytoplasm)

13544. PAS_chr3_0648 folding into c
   PAS_chr3_0648_peptide → PAS_chr3_0648_folding  (cytoplasm)

13545. PAS_chr3_0648 Misfolding
   PAS_chr3_0648_folding → PAS_chr3_0648_misfolding  (cytoplasm)

13546. PAS_chr3_0648 Misfolding
   PAS_chr3_0648_misfolding → PAS_chr3_0648_subunit  (cytoplasm)

13547. r_PAS_chr3_0648_subunit_degradation
   448 H2O + 448 ATP + PAS_chr3_0648_subunit → 448 H+ + 448 Phosphate + 10 L-Glutamine + 19 L-Glutamate + 448 ADP + 12 L-Methionine + 18 L-Serine + 40 L-Alanine + 18 L-Aspartate + 29 Glycine + 17 L-Asparagine + 14 L-Arginine + 2 L-Tryptophan + 15 L-Phenylalanine + 20 L-Lysine + 7 L-Tyrosine + 23 L-Threonine + 5 L-Cysteine + 31 L-Leucine + 7 L-Histidine + 32 L-Valine + 13 L-Proline + 14 L-Isoleucine  (cytoplasm)

13548. PAS_chr3_0649_Post_translation_PSTA_sec_RAC_complex
   PAS_chr3_0649_peptide → PAS_chr3_0649_translocate_1  (cytoplasm)

13549. PAS_chr3_0649_Post_translation_PSTA_sec_Ssa1_Ydj1_Snl1_complex
   H2O + ATP + PAS_chr3_0649_translocate_1 → H+ + Phosphate + ADP + PAS_chr3_0649_translocate_2  (cytoplasm)

13550. PAS_chr3_0649_Post_translation_PSTA_sec_SEC61SEC63C_complex
   PAS_chr3_0649_translocate_2 → PAS_chr3_0649_translocate_3  (cytoplasm)

13551. PAS_chr3_0649_ERNG_NG_OSTC_complex ER N-glycosylation
   (Glc)3(GlcNAc)2(Man)9(PP-Dol)1 + PAS_chr3_0649 → Dolichyl phosphate + PAS_chr3_0649_G3M9  (endoplasmic reticulum)

13552. PAS_chr3_0649_ERNG_FLI_NG_Cwh41p_complex ER Glycan trimming I
   H2O + PAS_chr3_0649_G3M9 → D-Glucose + PAS_chr3_0649_G2M9  (endoplasmic reticulum)

13553. PAS_chr3_0649_ERNG_FLII_NG_Rot2p_complex ER Glycan trimming II
   H2O + PAS_chr3_0649_G2M9 → D-Glucose + PAS_chr3_0649_G1M9  (endoplasmic reticulum)

13554. PAS_chr3_0649_ERNG_FLIII_NG_Rot2p_complex ER Glycan trimming III
   H2O + PAS_chr3_0649_G1M9 → D-Glucose + PAS_chr3_0649_M9  (endoplasmic reticulum)

13555. PAS_chr3_0649_ERNG_FLIV_NG_Mns1p_complex ER demanosylation I
   H2O + PAS_chr3_0649_M9 → D-Mannose + PAS_chr3_0649_M8  (endoplasmic reticulum)

13556. PAS_chr3_0649_M8_COPII_TransM_ERGL1B_sec_Sec12p_Sar1p_Sec23p_Sec24p_Bet1p_Bos1p_complex Pre budding complex forming for soluble proteins
   H2O + GTP + PAS_chr3_0649_M8 → Phosphate + H+ + GDP + PAS_chr3_0649_M8_COP_coated  (endoplasmic reticulum)

13557. PAS_chr3_0649_M8_COPII_TransM_ERGL1B_sec_Sec12p_Sar1p_Shl23p_Lst1p_Bet1p_Bos1p_complex Pre budding complex forming for soluble proteins
   H2O + GTP + PAS_chr3_0649_M8 → Phosphate + H+ + GDP + PAS_chr3_0649_M8_COP_coated  (endoplasmic reticulum)

13558. PAS chr3 0649 M9 ERAD misfold sec Kar2p complex
   13 ATP + 13 H2O + PAS_chr3_0649_M9 → 13 ADP + 13 Phosphate + 13 H+ + PAS_chr3_0649_M9_misf  (endoplasmic reticulum)

13559. PAS chr3 0649 M9 ERAD2B
   PAS_chr3_0649_M9_misf → PAS_chr3_0649_M9_misf_G1  (endoplasmic reticulum)

13560. PAS_chr3_0649_M9_ER demanosylation_s_ERAD3A_sec_Mns1p_complex
   H2O + PAS_chr3_0649_M9_misf_G1 → D-Mannose + PAS_chr3_0649_M9_misf_G2  (endoplasmic reticulum)

13561. PAS_chr3_0649_M9_ERNG_FL_NG_Htm1p_Pdi1P complex ER demanosylation
   H2O + PAS_chr3_0649_M9_misf_G2 → D-Mannose + PAS_chr3_0649_M9_misf_G3  (endoplasmic reticulum)

13562. PAS chr3 0649 M9 GPImisfoldII
   PAS_chr3_0649_M9_misf_G3 → PAS_chr3_0649_M9_misf_G4  (endoplasmic reticulum)

13563. PAS_chr3_0649_M9_Survaliancecplx formation of misfoled protein_Yos9p_Hrd3p_Hrd1p_Usa1p_Der1p
   PAS_chr3_0649_M9_misf_G4 → PAS_chr3_0649_M9_misf_G5  (endoplasmic reticulum)

13564. PAS chr3 0649 M9 cycle accumulation
   PAS_chr3_0649_M9_misf → PAS_chr3_0649_M9_misf2  (endoplasmic reticulum)

13565. PAS chr3 0649 M9 cycle accumulation sec acc kar2p complex
   130 ATP + 130 H2O + PAS_chr3_0649_M9_misf2 → 130 ADP + 130 Phosphate + 130 H+ + PAS_chr3_0649_M9_misfolding_acc  (endoplasmic reticulum)

13566. PAS_chr3_0667 folding into c
   PAS_chr3_0667_peptide → PAS_chr3_0667_folding  (cytoplasm)

13567. PAS_chr3_0667 Misfolding
   PAS_chr3_0667_folding → PAS_chr3_0667_misfolding  (cytoplasm)

13568. PAS_chr3_0667 Misfolding
   PAS_chr3_0667_misfolding → PAS_chr3_0667_subunit  (cytoplasm)

13569. r_PAS_chr3_0667_subunit_degradation
   258 H2O + 258 ATP + PAS_chr3_0667_subunit → 258 H+ + 258 Phosphate + 5 L-Glutamine + 21 L-Glutamate + 258 ADP + 2 L-Methionine + 13 L-Serine + 12 L-Alanine + 12 L-Aspartate + 13 Glycine + 10 L-Asparagine + 13 L-Arginine + 2 L-Tryptophan + 6 L-Phenylalanine + 16 L-Lysine + 6 L-Tyrosine + 11 L-Threonine + 2 L-Cysteine + 18 L-Leucine + 5 L-Histidine + 10 L-Valine + 7 L-Proline + 16 L-Isoleucine  (cytoplasm)

13570. PAS_chr3_0674_Post_translation_PSTA_sec_RAC_complex
   PAS_chr3_0674_peptide → PAS_chr3_0674_translocate_1  (cytoplasm)

13571. PAS_chr3_0674_Post_translation_PSTA_sec_Ssa1_Ydj1_Snl1_complex
   H2O + ATP + PAS_chr3_0674_translocate_1 → H+ + Phosphate + ADP + PAS_chr3_0674_translocate_2  (cytoplasm)

13572. PAS_chr3_0674_Post_translation_PSTA_sec_SEC61SEC63C_complex
   PAS_chr3_0674_translocate_2 → PAS_chr3_0674_translocate_3  (cytoplasm)

13573. PAS_chr3_0674_ERNG_NG_OSTC_complex ER N-glycosylation
   2 (Glc)3(GlcNAc)2(Man)9(PP-Dol)1 + PAS_chr3_0674 → 2 Dolichyl phosphate + PAS_chr3_0674_G3M9  (endoplasmic reticulum)

13574. PAS_chr3_0674_ERNG_FLI_NG_Cwh41p_complex ER Glycan trimming I
   2 H2O + PAS_chr3_0674_G3M9 → 2 D-Glucose + PAS_chr3_0674_G2M9  (endoplasmic reticulum)

13575. PAS_chr3_0674_ERNG_FLII_NG_Rot2p_complex ER Glycan trimming II
   2 H2O + PAS_chr3_0674_G2M9 → 2 D-Glucose + PAS_chr3_0674_G1M9  (endoplasmic reticulum)

13576. PAS_chr3_0674_ERNG_FLIII_NG_Rot2p_complex ER Glycan trimming III
   2 H2O + PAS_chr3_0674_G1M9 → 2 D-Glucose + PAS_chr3_0674_M9  (endoplasmic reticulum)

13577. PAS_chr3_0674_ERNG_FLIV_NG_Mns1p_complex ER demanosylation I
   2 H2O + PAS_chr3_0674_M9 → 2 D-Mannose + PAS_chr3_0674_M8  (endoplasmic reticulum)

13578. PAS_chr3_0674_M8_COPII_TransM_ERGL1B_sec_Sec12p_Sar1p_Sec23p_Sec24p_Bet1p_Bos1p_complex Pre budding complex forming for soluble proteins
   H2O + GTP + PAS_chr3_0674_M8 → Phosphate + H+ + GDP + PAS_chr3_0674_M8_COP_coated  (endoplasmic reticulum)

13579. PAS_chr3_0674_M8_COPII_TransM_ERGL1B_sec_Sec12p_Sar1p_Shl23p_Lst1p_Bet1p_Bos1p_complex Pre budding complex forming for soluble proteins
   H2O + GTP + PAS_chr3_0674_M8 → Phosphate + H+ + GDP + PAS_chr3_0674_M8_COP_coated  (endoplasmic reticulum)

13580. PAS chr3 0674 M9 ERAD misfold sec Kar2p complex
   13 ATP + 13 H2O + PAS_chr3_0674_M9 → 13 ADP + 13 Phosphate + 13 H+ + PAS_chr3_0674_M9_misf  (endoplasmic reticulum)

13581. PAS chr3 0674 M9 ERAD2B
   PAS_chr3_0674_M9_misf → PAS_chr3_0674_M9_misf_G1  (endoplasmic reticulum)

13582. PAS_chr3_0674_M9_ER demanosylation_s_ERAD3A_sec_Mns1p_complex
   2 H2O + PAS_chr3_0674_M9_misf_G1 → 2 D-Mannose + PAS_chr3_0674_M9_misf_G2  (endoplasmic reticulum)

13583. PAS_chr3_0674_M9_ERNG_FL_NG_Htm1p_Pdi1P complex ER demanosylation
   2 H2O + PAS_chr3_0674_M9_misf_G2 → 2 D-Mannose + PAS_chr3_0674_M9_misf_G3  (endoplasmic reticulum)

13584. PAS chr3 0674 M9 GPImisfoldII
   PAS_chr3_0674_M9_misf_G3 → PAS_chr3_0674_M9_misf_G4  (endoplasmic reticulum)

13585. PAS_chr3_0674_M9_Survaliancecplx formation of misfoled protein_Yos9p_Hrd3p_Hrd1p_Usa1p_Der1p
   PAS_chr3_0674_M9_misf_G4 → PAS_chr3_0674_M9_misf_G5  (endoplasmic reticulum)

13586. PAS chr3 0674 M9 cycle accumulation
   PAS_chr3_0674_M9_misf → PAS_chr3_0674_M9_misf2  (endoplasmic reticulum)

13587. PAS chr3 0674 M9 cycle accumulation sec acc kar2p complex
   130 ATP + 130 H2O + PAS_chr3_0674_M9_misf2 → 130 ADP + 130 Phosphate + 130 H+ + PAS_chr3_0674_M9_misfolding_acc  (endoplasmic reticulum)

13588. PAS_chr3_0675 folding into c
   PAS_chr3_0675_peptide → PAS_chr3_0675_folding  (cytoplasm)

13589. PAS_chr3_0675 Misfolding
   PAS_chr3_0675_folding → PAS_chr3_0675_misfolding  (cytoplasm)

13590. PAS_chr3_0675 Misfolding
   PAS_chr3_0675_misfolding → PAS_chr3_0675_subunit  (cytoplasm)

13591. r_PAS_chr3_0675_subunit_degradation
   748 H2O + 748 ATP + PAS_chr3_0675_subunit → 748 H+ + 748 Phosphate + 8 L-Glutamine + 41 L-Glutamate + 748 ADP + 12 L-Methionine + 38 L-Serine + 49 L-Alanine + 48 L-Aspartate + 35 Glycine + 14 L-Asparagine + 30 L-Arginine + 12 L-Tryptophan + 24 L-Phenylalanine + 43 L-Lysine + 24 L-Tyrosine + 28 L-Threonine + 9 L-Cysteine + 41 L-Leucine + 17 L-Histidine + 32 L-Valine + 33 L-Proline + 39 L-Isoleucine  (cytoplasm)

13592. PAS_chr3_0676 folding into c
   PAS_chr3_0676_peptide → PAS_chr3_0676_folding  (cytoplasm)

13593. PAS_chr3_0676 Misfolding
   PAS_chr3_0676_folding → PAS_chr3_0676_misfolding  (cytoplasm)

13594. PAS_chr3_0676 Misfolding
   PAS_chr3_0676_misfolding → PAS_chr3_0676_subunit  (cytoplasm)

13595. r_PAS_chr3_0676_subunit_degradation
   534 H2O + 534 ATP + PAS_chr3_0676_subunit → 534 H+ + 534 Phosphate + 16 L-Glutamine + 32 L-Glutamate + 534 ADP + 5 L-Methionine + 43 L-Serine + 23 L-Alanine + 24 L-Aspartate + 28 Glycine + 19 L-Asparagine + 11 L-Arginine + 4 L-Tryptophan + 20 L-Phenylalanine + 39 L-Lysine + 11 L-Tyrosine + 19 L-Threonine + 5 L-Cysteine + 39 L-Leucine + 5 L-Histidine + 25 L-Valine + 19 L-Proline + 25 L-Isoleucine  (cytoplasm)

13596. PAS_chr3_0693 folding into c
   PAS_chr3_0693_peptide → PAS_chr3_0693_folding  (cytoplasm)

13597. PAS_chr3_0693 Misfolding
   PAS_chr3_0693_folding → PAS_chr3_0693_misfolding  (cytoplasm)

13598. PAS_chr3_0693 Misfolding
   PAS_chr3_0693_misfolding → PAS_chr3_0693_subunit  (cytoplasm)

13599. r_PAS_chr3_0693_subunit_degradation
   325 H2O + 325 ATP + PAS_chr3_0693_subunit → 325 H+ + 325 Phosphate + 10 L-Glutamine + 20 L-Glutamate + 325 ADP + 4 L-Methionine + 17 L-Serine + 12 L-Alanine + 15 L-Aspartate + 16 Glycine + 9 L-Asparagine + 21 L-Arginine + 5 L-Tryptophan + 5 L-Phenylalanine + 12 L-Lysine + 14 L-Tyrosine + 9 L-Threonine + 3 L-Cysteine + 26 L-Leucine + 7 L-Histidine + 16 L-Valine + 12 L-Proline + 18 L-Isoleucine  (cytoplasm)

13600. PAS_chr3_0704 folding into c
   PAS_chr3_0704_peptide → PAS_chr3_0704_folding  (cytoplasm)

13601. PAS_chr3_0704 Misfolding
   PAS_chr3_0704_folding → PAS_chr3_0704_misfolding  (cytoplasm)

13602. PAS_chr3_0704 Misfolding
   PAS_chr3_0704_misfolding → PAS_chr3_0704_subunit  (cytoplasm)

13603. r_PAS_chr3_0704_subunit_degradation
   299 H2O + 299 ATP + PAS_chr3_0704_subunit → 299 H+ + 299 Phosphate + 7 L-Glutamine + 32 L-Glutamate + 299 ADP + 3 L-Methionine + 16 L-Serine + 24 L-Alanine + 14 L-Aspartate + 8 Glycine + 6 L-Asparagine + 12 L-Arginine + 9 L-Phenylalanine + 29 L-Lysine + 3 L-Tyrosine + 6 L-Threonine + 26 L-Leucine + 19 L-Valine + 2 L-Proline + 15 L-Isoleucine  (cytoplasm)

13604. PAS_chr3_0726 folding into c
   PAS_chr3_0726_peptide → PAS_chr3_0726_folding  (cytoplasm)

13605. PAS_chr3_0726 Misfolding
   PAS_chr3_0726_folding → PAS_chr3_0726_misfolding  (cytoplasm)

13606. PAS_chr3_0726 Misfolding
   PAS_chr3_0726_misfolding → PAS_chr3_0726_subunit  (cytoplasm)

13607. r_PAS_chr3_0726_subunit_degradation
   202 H2O + 202 ATP + PAS_chr3_0726_subunit → 202 H+ + 202 Phosphate + 6 L-Glutamine + 10 L-Glutamate + 202 ADP + 5 L-Methionine + 12 L-Serine + 11 L-Alanine + 8 L-Aspartate + 8 Glycine + 8 L-Asparagine + 6 L-Arginine + 10 L-Phenylalanine + 9 L-Lysine + 3 L-Tyrosine + 10 L-Threonine + 5 L-Cysteine + 19 L-Leucine + 3 L-Histidine + 7 L-Valine + 9 L-Proline + 8 L-Isoleucine  (cytoplasm)

13608. PAS_chr3_0731 folding into c
   PAS_chr3_0731_peptide → PAS_chr3_0731_folding  (cytoplasm)

13609. PAS_chr3_0731 Misfolding
   PAS_chr3_0731_folding → PAS_chr3_0731_misfolding  (cytoplasm)

13610. PAS_chr3_0731 Misfolding
   PAS_chr3_0731_misfolding → PAS_chr3_0731_subunit  (cytoplasm)

13611. r_PAS_chr3_0731_subunit_degradation
   796 H2O + 796 ATP + PAS_chr3_0731_subunit → 796 H+ + 796 Phosphate + 22 L-Glutamine + 47 L-Glutamate + 796 ADP + 8 L-Methionine + 44 L-Serine + 63 L-Alanine + 45 L-Aspartate + 40 Glycine + 24 L-Asparagine + 25 L-Arginine + L-Tryptophan + 29 L-Phenylalanine + 50 L-Lysine + 8 L-Tyrosine + 43 L-Threonine + 3 L-Cysteine + 50 L-Leucine + 5 L-Histidine + 49 L-Valine + 20 L-Proline + 38 L-Isoleucine  (cytoplasm)

13612. sec_RAC_complex_formation
   PAS_chr3_0731_folding + PAS_chr1-1_0036_folding + PAS_chr2-1_0282_folding → sec_RAC_complex  (cytoplasm)

13613. PAS_chr3_0733_Post_translation_PSTA_sec_RAC_complex
   PAS_chr3_0733_peptide → PAS_chr3_0733_translocate_1  (cytoplasm)

13614. PAS_chr3_0733_Post_translation_PSTA_sec_Ssa1_Ydj1_Snl1_complex
   H2O + ATP + PAS_chr3_0733_translocate_1 → H+ + Phosphate + ADP + PAS_chr3_0733_translocate_2  (cytoplasm)

13615. PAS_chr3_0733_Post_translation_PSTA_sec_SEC61SEC63C_complex
   PAS_chr3_0733_translocate_2 → PAS_chr3_0733_translocate_3  (cytoplasm)

13616. PAS_chr3_0733_OG_EROG_Pmt2p_Pmt5p_Pmt1p_Pmt6p_Pmt4p_complex ER O-glycosylation
   Dolichyl phosphate D-mannose + PAS_chr3_0733 → Dolichyl phosphate + PAS_chr3_0733_OG_M1  (endoplasmic reticulum)

13617. PAS_chr3_0733_OG_M1_ERNG_NG_OSTC_complex ER N-glycosylation
   2 (Glc)3(GlcNAc)2(Man)9(PP-Dol)1 + PAS_chr3_0733_OG_M1 → 2 Dolichyl phosphate + PAS_chr3_0733_OG_M1_G3M9  (endoplasmic reticulum)

13618. PAS_chr3_0733_OG_M1_ERNG_FLI_NG_Cwh41p_complex ER Glycan trimming I
   2 H2O + PAS_chr3_0733_OG_M1_G3M9 → 2 D-Glucose + PAS_chr3_0733_OG_M1_G2M9  (endoplasmic reticulum)

13619. PAS_chr3_0733_OG_M1_ERNG_FLII_NG_Rot2p_complex ER Glycan trimming II
   2 H2O + PAS_chr3_0733_OG_M1_G2M9 → 2 D-Glucose + PAS_chr3_0733_OG_M1_G1M9  (endoplasmic reticulum)

13620. PAS_chr3_0733_OG_M1_ERNG_FLIII_NG_Rot2p_complex ER Glycan trimming III
   2 H2O + PAS_chr3_0733_OG_M1_G1M9 → 2 D-Glucose + PAS_chr3_0733_OG_M1_M9  (endoplasmic reticulum)

13621. PAS_chr3_0733_OG_M1_ERNG_FLIV_NG_Mns1p_complex ER demanosylation I
   2 H2O + PAS_chr3_0733_OG_M1_M9 → 2 D-Mannose + PAS_chr3_0733_OG_M1_M8  (endoplasmic reticulum)

13622. PAS_chr3_0733_OG_M1_M8_COPII_TransM_ERGL1B_sec_Sec12p_Sar1p_Sec23p_Sec24p_Bet1p_Bos1p_complex Pre budding complex forming for soluble proteins
   H2O + GTP + PAS_chr3_0733_OG_M1_M8 → Phosphate + H+ + GDP + PAS_chr3_0733_OG_M1_M8_COP_coated  (endoplasmic reticulum)

13623. PAS_chr3_0733_OG_M1_M8_COPII_TransM_ERGL1B_sec_Sec12p_Sar1p_Shl23p_Lst1p_Bet1p_Bos1p_complex Pre budding complex forming for soluble proteins
   H2O + GTP + PAS_chr3_0733_OG_M1_M8 → Phosphate + H+ + GDP + PAS_chr3_0733_OG_M1_M8_COP_coated  (endoplasmic reticulum)

13624. PAS chr3 0733 OG M1 M9 ERAD misfold sec Kar2p complex
   14 ATP + 14 H2O + PAS_chr3_0733_OG_M1_M9 → 14 ADP + 14 Phosphate + 14 H+ + PAS_chr3_0733_OG_M1_M9_misf  (endoplasmic reticulum)

13625. PAS chr3 0733 OG M1 M9 ERAD2B
   PAS_chr3_0733_OG_M1_M9_misf → PAS_chr3_0733_OG_M1_M9_misf_G1  (endoplasmic reticulum)

13626. PAS_chr3_0733_OG_M1_M9_ER demanosylation_s_ERAD3A_sec_Mns1p_complex
   2 H2O + PAS_chr3_0733_OG_M1_M9_misf_G1 → 2 D-Mannose + PAS_chr3_0733_OG_M1_M9_misf_G2  (endoplasmic reticulum)

13627. PAS_chr3_0733_OG_M1_M9_ERNG_FL_NG_Htm1p_Pdi1P complex ER demanosylation
   2 H2O + PAS_chr3_0733_OG_M1_M9_misf_G2 → 2 D-Mannose + PAS_chr3_0733_OG_M1_M9_misf_G3  (endoplasmic reticulum)

13628. PAS chr3 0733 OG M1 M9 GPImisfoldII
   PAS_chr3_0733_OG_M1_M9_misf_G3 → PAS_chr3_0733_OG_M1_M9_misf_G4  (endoplasmic reticulum)

13629. PAS chr3 0733 OG M1 M9 sec Ubc6p Ubc7p Hrd1p Hrd3p Der1p complex
   PAS_chr3_0733_OG_M1_M9_misf_G4 → PAS_chr3_0733_OG_M1_M9_misf_G5  (endoplasmic reticulum)

13630. PAS chr3 0733 OG M1 M9 ERADM2 sec Ubc6p Ubc7p Doa10p complex
   PAS_chr3_0733_OG_M1_M9_misf_G4 → PAS_chr3_0733_OG_M1_M9_misf_G5  (endoplasmic reticulum)

13631. PAS chr3 0733 OG M1 M9 cycle accumulation
   PAS_chr3_0733_OG_M1_M9_misf → PAS_chr3_0733_OG_M1_M9_misf2  (endoplasmic reticulum)

13632. PAS chr3 0733 OG M1 M9 cycle accumulation sec acc kar2p complex
   140 ATP + 140 H2O + PAS_chr3_0733_OG_M1_M9_misf2 → 140 ADP + 140 Phosphate + 140 H+ + PAS_chr3_0733_OG_M1_M9_misfolding_acc  (endoplasmic reticulum)

13633. PAS_chr3_0735_Post_translation_PSTA_sec_RAC_complex
   PAS_chr3_0735_peptide → PAS_chr3_0735_translocate_1  (cytoplasm)

13634. PAS_chr3_0735_Post_translation_PSTA_sec_Ssa1_Ydj1_Snl1_complex
   H2O + ATP + PAS_chr3_0735_translocate_1 → H+ + Phosphate + ADP + PAS_chr3_0735_translocate_2  (cytoplasm)

13635. PAS_chr3_0735_Post_translation_PSTA_sec_SEC61SEC63C_complex
   PAS_chr3_0735_translocate_2 → PAS_chr3_0735_translocate_3  (cytoplasm)

13636. PAS_chr3_0741 signal peptide recognition
   PAS_chr3_0741_peptide → PAS_chr3_0741_translocate_1  (cytoplasm)

13637. PAS_chr3_0741 signal peptide recognition
   PAS_chr3_0741_translocate_1 → PAS_chr3_0741_translocate_2  (cytoplasm)

13638. Biding of PAS_chr3_0741-SRPC-SRC to the translocator SEC61C SRCPC and SRC dissociation
   2 H2O + 2 GTP + PAS_chr3_0741_translocate_2 → H+ + 2 Phosphate + 2 GDP + PAS_chr3_0741_translocate_3  (cytoplasm)

13639. Biding of PAS_chr3_0741-SRPC-SRC to the translocator SEC61C alternative SRCPC and SRC dissociation
   2 H2O + 2 GTP + PAS_chr3_0741_translocate_2 → H+ + 2 Phosphate + 2 GDP + PAS_chr3_0741_translocate_3  (cytoplasm)

13640. PAS_chr3_0741_ERNG_NG_OSTC_complex ER N-glycosylation
   3 (Glc)3(GlcNAc)2(Man)9(PP-Dol)1 + PAS_chr3_0741 → 3 Dolichyl phosphate + PAS_chr3_0741_G3M9  (endoplasmic reticulum)

13641. PAS_chr3_0741_ERNG_FLI_NG_Cwh41p_complex ER Glycan trimming I
   3 H2O + PAS_chr3_0741_G3M9 → 3 D-Glucose + PAS_chr3_0741_G2M9  (endoplasmic reticulum)

13642. PAS_chr3_0741_ERNG_FLII_NG_Rot2p_complex ER Glycan trimming II
   3 H2O + PAS_chr3_0741_G2M9 → 3 D-Glucose + PAS_chr3_0741_G1M9  (endoplasmic reticulum)

13643. PAS_chr3_0741_ERNG_FLIII_NG_Rot2p_complex ER Glycan trimming III
   3 H2O + PAS_chr3_0741_G1M9 → 3 D-Glucose + PAS_chr3_0741_M9  (endoplasmic reticulum)

13644. PAS_chr3_0741_ERNG_FLIV_NG_Mns1p_complex ER demanosylation I
   3 H2O + PAS_chr3_0741_M9 → 3 D-Mannose + PAS_chr3_0741_M8  (endoplasmic reticulum)

13645. PAS_chr3_0741_M8_COPII_TransM_ERGL1B_sec_Sec12p_Sar1p_Sec23p_Sec24p_Bet1p_Bos1p_complex Pre budding complex forming for soluble proteins
   H2O + GTP + PAS_chr3_0741_M8 → Phosphate + H+ + GDP + PAS_chr3_0741_M8_COP_coated  (endoplasmic reticulum)

13646. PAS_chr3_0741_M8_COPII_TransM_ERGL1B_sec_Sec12p_Sar1p_Shl23p_Lst1p_Bet1p_Bos1p_complex Pre budding complex forming for soluble proteins
   H2O + GTP + PAS_chr3_0741_M8 → Phosphate + H+ + GDP + PAS_chr3_0741_M8_COP_coated  (endoplasmic reticulum)

13647. PAS chr3 0741 M9 ERAD misfold sec Kar2p complex
   12 ATP + 12 H2O + PAS_chr3_0741_M9 → 12 ADP + 12 Phosphate + 12 H+ + PAS_chr3_0741_M9_misf  (endoplasmic reticulum)

13648. PAS chr3 0741 M9 ERAD2B
   PAS_chr3_0741_M9_misf → PAS_chr3_0741_M9_misf_G1  (endoplasmic reticulum)

13649. PAS_chr3_0741_M9_ER demanosylation_s_ERAD3A_sec_Mns1p_complex
   3 H2O + PAS_chr3_0741_M9_misf_G1 → 3 D-Mannose + PAS_chr3_0741_M9_misf_G2  (endoplasmic reticulum)

13650. PAS_chr3_0741_M9_ERNG_FL_NG_Htm1p_Pdi1P complex ER demanosylation
   3 H2O + PAS_chr3_0741_M9_misf_G2 → 3 D-Mannose + PAS_chr3_0741_M9_misf_G3  (endoplasmic reticulum)

13651. PAS chr3 0741 M9 GPImisfoldII
   PAS_chr3_0741_M9_misf_G3 → PAS_chr3_0741_M9_misf_G4  (endoplasmic reticulum)

13652. PAS chr3 0741 M9 sec Ubc6p Ubc7p Hrd1p Hrd3p Der1p complex
   PAS_chr3_0741_M9_misf_G4 → PAS_chr3_0741_M9_misf_G5  (endoplasmic reticulum)

13653. PAS chr3 0741 M9 ERADM2 sec Ubc6p Ubc7p Doa10p complex
   PAS_chr3_0741_M9_misf_G4 → PAS_chr3_0741_M9_misf_G5  (endoplasmic reticulum)

13654. PAS chr3 0741 M9 cycle accumulation
   PAS_chr3_0741_M9_misf → PAS_chr3_0741_M9_misf2  (endoplasmic reticulum)

13655. PAS chr3 0741 M9 cycle accumulation sec acc kar2p complex
   120 ATP + 120 H2O + PAS_chr3_0741_M9_misf2 → 120 ADP + 120 Phosphate + 120 H+ + PAS_chr3_0741_M9_misfolding_acc  (endoplasmic reticulum)

13656. PAS_chr3_0743 folding into c
   PAS_chr3_0743_peptide → PAS_chr3_0743_folding  (cytoplasm)

13657. PAS_chr3_0743 Misfolding
   PAS_chr3_0743_folding → PAS_chr3_0743_misfolding  (cytoplasm)

13658. PAS_chr3_0743 Misfolding
   PAS_chr3_0743_misfolding → PAS_chr3_0743_subunit  (cytoplasm)

13659. r_PAS_chr3_0743_subunit_degradation
   382 H2O + 382 ATP + PAS_chr3_0743_subunit → 382 H+ + 382 Phosphate + 8 L-Glutamine + 19 L-Glutamate + 382 ADP + 3 L-Methionine + 24 L-Serine + 27 L-Alanine + 17 L-Aspartate + 21 Glycine + 14 L-Asparagine + 12 L-Arginine + L-Tryptophan + 14 L-Phenylalanine + 19 L-Lysine + 10 L-Tyrosine + 13 L-Threonine + 3 L-Cysteine + 22 L-Leucine + 7 L-Histidine + 21 L-Valine + 14 L-Proline + 26 L-Isoleucine  (cytoplasm)

13660. PAS_chr3_0744 folding into c
   PAS_chr3_0744_peptide → PAS_chr3_0744_folding  (cytoplasm)

13661. PAS_chr3_0744 Misfolding
   PAS_chr3_0744_folding → PAS_chr3_0744_misfolding  (cytoplasm)

13662. PAS_chr3_0744 Misfolding
   PAS_chr3_0744_misfolding → PAS_chr3_0744_subunit  (cytoplasm)

13663. r_PAS_chr3_0744_subunit_degradation
   414 H2O + 414 ATP + PAS_chr3_0744_subunit → 414 H+ + 414 Phosphate + 11 L-Glutamine + 20 L-Glutamate + 414 ADP + 2 L-Methionine + 17 L-Serine + 23 L-Alanine + 22 L-Aspartate + 21 Glycine + 17 L-Asparagine + 15 L-Arginine + 5 L-Tryptophan + 15 L-Phenylalanine + 21 L-Lysine + 13 L-Tyrosine + 9 L-Threonine + L-Cysteine + 44 L-Leucine + 9 L-Histidine + 21 L-Valine + 15 L-Proline + 19 L-Isoleucine  (cytoplasm)

13664. PAS_chr3_0745_Post_translation_PSTA_sec_RAC_complex
   PAS_chr3_0745_peptide → PAS_chr3_0745_translocate_1  (cytoplasm)

13665. PAS_chr3_0745_Post_translation_PSTA_sec_Ssa1_Ydj1_Snl1_complex
   H2O + ATP + PAS_chr3_0745_translocate_1 → H+ + Phosphate + ADP + PAS_chr3_0745_translocate_2  (cytoplasm)

13666. PAS_chr3_0745_Post_translation_PSTA_sec_SEC61SEC63C_complex
   PAS_chr3_0745_translocate_2 → PAS_chr3_0745_translocate_3  (cytoplasm)

13667. PAS_chr3_0754 folding into c
   PAS_chr3_0754_peptide → PAS_chr3_0754_folding  (cytoplasm)

13668. PAS_chr3_0754 Misfolding
   PAS_chr3_0754_folding → PAS_chr3_0754_misfolding  (cytoplasm)

13669. PAS_chr3_0754 Misfolding
   PAS_chr3_0754_misfolding → PAS_chr3_0754_subunit  (cytoplasm)

13670. r_PAS_chr3_0754_subunit_degradation
   1393 H2O + 1393 ATP + PAS_chr3_0754_subunit → 1393 H+ + 1393 Phosphate + 42 L-Glutamine + 91 L-Glutamate + 1393 ADP + 15 L-Methionine + 67 L-Serine + 77 L-Alanine + 61 L-Aspartate + 61 Glycine + 43 L-Asparagine + 42 L-Arginine + 22 L-Tryptophan + 44 L-Phenylalanine + 103 L-Lysine + 38 L-Tyrosine + 57 L-Threonine + 11 L-Cysteine + 93 L-Leucine + 19 L-Histidine + 63 L-Valine + 54 L-Proline + 70 L-Isoleucine  (cytoplasm)

13671. PAS_chr3_0756_Post_translation_PSTA_sec_RAC_complex
   PAS_chr3_0756_peptide → PAS_chr3_0756_translocate_1  (cytoplasm)

13672. PAS_chr3_0756_Post_translation_PSTA_sec_Ssa1_Ydj1_Snl1_complex
   H2O + ATP + PAS_chr3_0756_translocate_1 → H+ + Phosphate + ADP + PAS_chr3_0756_translocate_2  (cytoplasm)

13673. PAS_chr3_0756_Post_translation_PSTA_sec_SEC61SEC63C_complex
   PAS_chr3_0756_translocate_2 → PAS_chr3_0756_translocate_3  (cytoplasm)

13674. PAS_chr3_0756_ERNG_NG_OSTC_complex ER N-glycosylation
   (Glc)3(GlcNAc)2(Man)9(PP-Dol)1 + PAS_chr3_0756 → Dolichyl phosphate + PAS_chr3_0756_G3M9  (endoplasmic reticulum)

13675. PAS_chr3_0756_ERNG_FLI_NG_Cwh41p_complex ER Glycan trimming I
   H2O + PAS_chr3_0756_G3M9 → D-Glucose + PAS_chr3_0756_G2M9  (endoplasmic reticulum)

13676. PAS_chr3_0756_ERNG_FLII_NG_Rot2p_complex ER Glycan trimming II
   H2O + PAS_chr3_0756_G2M9 → D-Glucose + PAS_chr3_0756_G1M9  (endoplasmic reticulum)

13677. PAS_chr3_0756_ERNG_FLIII_NG_Rot2p_complex ER Glycan trimming III
   H2O + PAS_chr3_0756_G1M9 → D-Glucose + PAS_chr3_0756_M9  (endoplasmic reticulum)

13678. PAS_chr3_0756_ERNG_FLIV_NG_Mns1p_complex ER demanosylation I
   H2O + PAS_chr3_0756_M9 → D-Mannose + PAS_chr3_0756_M8  (endoplasmic reticulum)

13679. PAS_chr3_0756_M8_COPII_TransM_ERGL1B_sec_Sec12p_Sar1p_Sec23p_Sec24p_Bet1p_Bos1p_complex Pre budding complex forming for soluble proteins
   H2O + GTP + PAS_chr3_0756_M8 → Phosphate + H+ + GDP + PAS_chr3_0756_M8_COP_coated  (endoplasmic reticulum)

13680. PAS_chr3_0756_M8_COPII_TransM_ERGL1B_sec_Sec12p_Sar1p_Shl23p_Lst1p_Bet1p_Bos1p_complex Pre budding complex forming for soluble proteins
   H2O + GTP + PAS_chr3_0756_M8 → Phosphate + H+ + GDP + PAS_chr3_0756_M8_COP_coated  (endoplasmic reticulum)

13681. PAS chr3 0756 M9 ERAD misfold sec Kar2p complex
   8 ATP + 8 H2O + PAS_chr3_0756_M9 → 8 ADP + 8 Phosphate + 8 H+ + PAS_chr3_0756_M9_misf  (endoplasmic reticulum)

13682. PAS chr3 0756 M9 ERAD2B
   PAS_chr3_0756_M9_misf → PAS_chr3_0756_M9_misf_G1  (endoplasmic reticulum)

13683. PAS_chr3_0756_M9_ER demanosylation_s_ERAD3A_sec_Mns1p_complex
   H2O + PAS_chr3_0756_M9_misf_G1 → D-Mannose + PAS_chr3_0756_M9_misf_G2  (endoplasmic reticulum)

13684. PAS_chr3_0756_M9_ERNG_FL_NG_Htm1p_Pdi1P complex ER demanosylation
   H2O + PAS_chr3_0756_M9_misf_G2 → D-Mannose + PAS_chr3_0756_M9_misf_G3  (endoplasmic reticulum)

13685. PAS chr3 0756 M9 GPImisfoldII
   PAS_chr3_0756_M9_misf_G3 → PAS_chr3_0756_M9_misf_G4  (endoplasmic reticulum)

13686. PAS_chr3_0756_M9_Survaliancecplx formation of misfoled protein_Yos9p_Hrd3p_Hrd1p_Usa1p_Der1p
   PAS_chr3_0756_M9_misf_G4 → PAS_chr3_0756_M9_misf_G5  (endoplasmic reticulum)

13687. PAS chr3 0756 M9 cycle accumulation
   PAS_chr3_0756_M9_misf → PAS_chr3_0756_M9_misf2  (endoplasmic reticulum)

13688. PAS chr3 0756 M9 cycle accumulation sec acc kar2p complex
   80 ATP + 80 H2O + PAS_chr3_0756_M9_misf2 → 80 ADP + 80 Phosphate + 80 H+ + PAS_chr3_0756_M9_misfolding_acc  (endoplasmic reticulum)

13689. PAS_chr3_0761 folding into c
   PAS_chr3_0761_peptide → PAS_chr3_0761_folding  (cytoplasm)

13690. PAS_chr3_0761 Misfolding
   PAS_chr3_0761_folding → PAS_chr3_0761_misfolding  (cytoplasm)

13691. PAS_chr3_0761 Misfolding
   PAS_chr3_0761_misfolding → PAS_chr3_0761_subunit  (cytoplasm)

13692. r_PAS_chr3_0761_subunit_degradation
   1017 H2O + 1017 ATP + PAS_chr3_0761_subunit → 1017 H+ + 1017 Phosphate + 30 L-Glutamine + 48 L-Glutamate + 1017 ADP + 7 L-Methionine + 81 L-Serine + 55 L-Alanine + 43 L-Aspartate + 33 Glycine + 39 L-Asparagine + 40 L-Arginine + 8 L-Tryptophan + 28 L-Phenylalanine + 58 L-Lysine + 24 L-Tyrosine + 52 L-Threonine + 9 L-Cysteine + 73 L-Leucine + 16 L-Histidine + 52 L-Valine + 34 L-Proline + 54 L-Isoleucine  (cytoplasm)

13693. PAS_chr3_0763_Post_translation_PSTA_sec_RAC_complex
   PAS_chr3_0763_peptide → PAS_chr3_0763_translocate_1  (cytoplasm)

13694. PAS_chr3_0763_Post_translation_PSTA_sec_Ssa1_Ydj1_Snl1_complex
   H2O + ATP + PAS_chr3_0763_translocate_1 → H+ + Phosphate + ADP + PAS_chr3_0763_translocate_2  (cytoplasm)

13695. PAS_chr3_0763_Post_translation_PSTA_sec_SEC61SEC63C_complex
   PAS_chr3_0763_translocate_2 → PAS_chr3_0763_translocate_3  (cytoplasm)

13696. PAS_chr3_0769_Post_translation_PSTA_sec_RAC_complex
   PAS_chr3_0769_peptide → PAS_chr3_0769_translocate_1  (cytoplasm)

13697. PAS_chr3_0769_Post_translation_PSTA_sec_Ssa1_Ydj1_Snl1_complex
   H2O + ATP + PAS_chr3_0769_translocate_1 → H+ + Phosphate + ADP + PAS_chr3_0769_translocate_2  (cytoplasm)

13698. PAS_chr3_0769_Post_translation_PSTA_sec_SEC61SEC63C_complex
   PAS_chr3_0769_translocate_2 → PAS_chr3_0769_translocate_3  (cytoplasm)

13699. PAS_chr3_0769_OG_EROG_Pmt2p_Pmt5p_Pmt1p_Pmt6p_Pmt4p_complex ER O-glycosylation
   3 Dolichyl phosphate D-mannose + PAS_chr3_0769 → 3 Dolichyl phosphate + PAS_chr3_0769_OG_M1  (endoplasmic reticulum)

13700. PAS_chr3_0769_OG_M1_ERNG_NG_OSTC_complex ER N-glycosylation
   (Glc)3(GlcNAc)2(Man)9(PP-Dol)1 + PAS_chr3_0769_OG_M1 → Dolichyl phosphate + PAS_chr3_0769_OG_M1_G3M9  (endoplasmic reticulum)

13701. PAS_chr3_0769_OG_M1_ERNG_FLI_NG_Cwh41p_complex ER Glycan trimming I
   H2O + PAS_chr3_0769_OG_M1_G3M9 → D-Glucose + PAS_chr3_0769_OG_M1_G2M9  (endoplasmic reticulum)

13702. PAS_chr3_0769_OG_M1_ERNG_FLII_NG_Rot2p_complex ER Glycan trimming II
   H2O + PAS_chr3_0769_OG_M1_G2M9 → D-Glucose + PAS_chr3_0769_OG_M1_G1M9  (endoplasmic reticulum)

13703. PAS_chr3_0769_OG_M1_ERNG_FLIII_NG_Rot2p_complex ER Glycan trimming III
   H2O + PAS_chr3_0769_OG_M1_G1M9 → D-Glucose + PAS_chr3_0769_OG_M1_M9  (endoplasmic reticulum)

13704. PAS_chr3_0769_OG_M1_ERNG_FLIV_NG_Mns1p_complex ER demanosylation I
   H2O + PAS_chr3_0769_OG_M1_M9 → D-Mannose + PAS_chr3_0769_OG_M1_M8  (endoplasmic reticulum)

13705. PAS_chr3_0769_OG_M1_M8_s_COPII_normal_ERGL1A_sec_Sec12p_Sar1p_Sec23p_Sec24p_Erv29p_Bet1p_Bos1p_complex Pre budding complex forming for soluble proteins
   H2O + GTP + PAS_chr3_0769_OG_M1_M8 → Phosphate + H+ + GDP + PAS_chr3_0769_OG_M1_M8_COP_coated  (endoplasmic reticulum)

13706. PAS_chr3_0769_OG_M1_M8_s_COPII_normal_ERGL1A_sec_Sec12p_Sar1p_Shl23p_Lst1p_Erv29p_Bet1p_Bos1p_complex Pre budding complex forming for soluble proteins
   H2O + GTP + PAS_chr3_0769_OG_M1_M8 → Phosphate + H+ + GDP + PAS_chr3_0769_OG_M1_M8_COP_coated  (endoplasmic reticulum)

13707. PAS chr3 0769 OG M1 M9 ERAD misfold sec Kar2p complex
   8 ATP + 8 H2O + PAS_chr3_0769_OG_M1_M9 → 8 ADP + 8 Phosphate + 8 H+ + PAS_chr3_0769_OG_M1_M9_misf  (endoplasmic reticulum)

13708. PAS chr3 0769 OG M1 M9 ERAD2B
   PAS_chr3_0769_OG_M1_M9_misf → PAS_chr3_0769_OG_M1_M9_misf_G1  (endoplasmic reticulum)

13709. PAS_chr3_0769_OG_M1_M9_ER demanosylation_s_ERAD3A_sec_Mns1p_complex
   H2O + PAS_chr3_0769_OG_M1_M9_misf_G1 → D-Mannose + PAS_chr3_0769_OG_M1_M9_misf_G2  (endoplasmic reticulum)

13710. PAS_chr3_0769_OG_M1_M9_ERNG_FL_NG_Htm1p_Pdi1P complex ER demanosylation
   H2O + PAS_chr3_0769_OG_M1_M9_misf_G2 → D-Mannose + PAS_chr3_0769_OG_M1_M9_misf_G3  (endoplasmic reticulum)

13711. PAS chr3 0769 OG M1 M9 GPImisfoldII
   PAS_chr3_0769_OG_M1_M9_misf_G3 → PAS_chr3_0769_OG_M1_M9_misf_G4  (endoplasmic reticulum)

13712. PAS_chr3_0769_OG_M1_M9_Survaliancecplx formation of misfoled protein_Yos9p_Hrd3p_Hrd1p_Usa1p_Der1p
   PAS_chr3_0769_OG_M1_M9_misf_G4 → PAS_chr3_0769_OG_M1_M9_misf_G5  (endoplasmic reticulum)

13713. PAS chr3 0769 OG M1 M9 cycle accumulation
   PAS_chr3_0769_OG_M1_M9_misf → PAS_chr3_0769_OG_M1_M9_misf2  (endoplasmic reticulum)

13714. PAS chr3 0769 OG M1 M9 cycle accumulation sec acc kar2p complex
   80 ATP + 80 H2O + PAS_chr3_0769_OG_M1_M9_misf2 → 80 ADP + 80 Phosphate + 80 H+ + PAS_chr3_0769_OG_M1_M9_misfolding_acc  (endoplasmic reticulum)

13715. PAS_chr3_0770 folding into c
   PAS_chr3_0770_peptide → PAS_chr3_0770_folding  (cytoplasm)

13716. PAS_chr3_0770 Misfolding
   PAS_chr3_0770_folding → PAS_chr3_0770_misfolding  (cytoplasm)

13717. PAS_chr3_0770 Misfolding
   PAS_chr3_0770_misfolding → PAS_chr3_0770_subunit  (cytoplasm)

13718. r_PAS_chr3_0770_subunit_degradation
   1021 H2O + 1021 ATP + PAS_chr3_0770_subunit → 1021 H+ + 1021 Phosphate + 24 L-Glutamine + 44 L-Glutamate + 1021 ADP + 21 L-Methionine + 33 L-Serine + 65 L-Alanine + 52 L-Aspartate + 84 Glycine + 39 L-Asparagine + 23 L-Arginine + 5 L-Tryptophan + 29 L-Phenylalanine + 54 L-Lysine + 20 L-Tyrosine + 49 L-Threonine + 5 L-Cysteine + 63 L-Leucine + 12 L-Histidine + 71 L-Valine + 39 L-Proline + 55 L-Isoleucine  (cytoplasm)

13719. PAS_chr3_0781 folding into c
   PAS_chr3_0781_peptide → PAS_chr3_0781_folding  (cytoplasm)

13720. PAS_chr3_0781 Misfolding
   PAS_chr3_0781_folding → PAS_chr3_0781_misfolding  (cytoplasm)

13721. PAS_chr3_0781 Misfolding
   PAS_chr3_0781_misfolding → PAS_chr3_0781_subunit  (cytoplasm)

13722. r_PAS_chr3_0781_subunit_degradation
   913 H2O + 913 ATP + PAS_chr3_0781_subunit → 913 H+ + 913 Phosphate + 14 L-Glutamine + 46 L-Glutamate + 913 ADP + 14 L-Methionine + 46 L-Serine + 45 L-Alanine + 47 L-Aspartate + 43 Glycine + 45 L-Asparagine + 46 L-Arginine + 8 L-Tryptophan + 31 L-Phenylalanine + 34 L-Lysine + 29 L-Tyrosine + 36 L-Threonine + 9 L-Cysteine + 69 L-Leucine + 21 L-Histidine + 45 L-Valine + 31 L-Proline + 45 L-Isoleucine  (cytoplasm)

13723. PAS_chr3_0783 folding into c
   PAS_chr3_0783_peptide → PAS_chr3_0783_folding  (cytoplasm)

13724. PAS_chr3_0783 Misfolding
   PAS_chr3_0783_folding → PAS_chr3_0783_misfolding  (cytoplasm)

13725. PAS_chr3_0783 Misfolding
   PAS_chr3_0783_misfolding → PAS_chr3_0783_subunit  (cytoplasm)

13726. r_PAS_chr3_0783_subunit_degradation
   334 H2O + 334 ATP + PAS_chr3_0783_subunit → 334 H+ + 334 Phosphate + 3 L-Glutamine + 16 L-Glutamate + 334 ADP + 8 L-Methionine + 20 L-Serine + 13 L-Alanine + 17 L-Aspartate + 18 Glycine + 15 L-Asparagine + 4 L-Arginine + 3 L-Tryptophan + 12 L-Phenylalanine + 21 L-Lysine + 7 L-Tyrosine + 23 L-Threonine + 3 L-Cysteine + 21 L-Leucine + 11 L-Histidine + 16 L-Valine + 15 L-Proline + 12 L-Isoleucine  (cytoplasm)

13727. PAS_chr3_0788 folding into c
   PAS_chr3_0788_peptide → PAS_chr3_0788_folding  (cytoplasm)

13728. PAS_chr3_0788 Misfolding
   PAS_chr3_0788_folding → PAS_chr3_0788_misfolding  (cytoplasm)

13729. PAS_chr3_0788 Misfolding
   PAS_chr3_0788_misfolding → PAS_chr3_0788_subunit  (cytoplasm)

13730. r_PAS_chr3_0788_subunit_degradation
   291 H2O + 291 ATP + PAS_chr3_0788_subunit → 291 H+ + 291 Phosphate + 5 L-Glutamine + 12 L-Glutamate + 291 ADP + 7 L-Methionine + 20 L-Serine + 24 L-Alanine + 16 L-Aspartate + 20 Glycine + 5 L-Asparagine + 9 L-Arginine + L-Tryptophan + 10 L-Phenylalanine + 13 L-Lysine + 2 L-Tyrosine + 9 L-Threonine + 3 L-Cysteine + 20 L-Leucine + 14 L-Histidine + 12 L-Valine + 5 L-Proline + 18 L-Isoleucine  (cytoplasm)

13731. PAS_chr3_0821_Post_translation_PSTA_sec_RAC_complex
   PAS_chr3_0821_peptide → PAS_chr3_0821_translocate_1  (cytoplasm)

13732. PAS_chr3_0821_Post_translation_PSTA_sec_Ssa1_Ydj1_Snl1_complex
   H2O + ATP + PAS_chr3_0821_translocate_1 → H+ + Phosphate + ADP + PAS_chr3_0821_translocate_2  (cytoplasm)

13733. PAS_chr3_0821_Post_translation_PSTA_sec_SEC61SEC63C_complex
   PAS_chr3_0821_translocate_2 → PAS_chr3_0821_translocate_3  (cytoplasm)

13734. PAS_chr3_0822_Post_translation_PSTA_sec_RAC_complex
   PAS_chr3_0822_peptide → PAS_chr3_0822_translocate_1  (cytoplasm)

13735. PAS_chr3_0822_Post_translation_PSTA_sec_Ssa1_Ydj1_Snl1_complex
   H2O + ATP + PAS_chr3_0822_translocate_1 → H+ + Phosphate + ADP + PAS_chr3_0822_translocate_2  (cytoplasm)

13736. PAS_chr3_0822_Post_translation_PSTA_sec_SEC61SEC63C_complex
   PAS_chr3_0822_translocate_2 → PAS_chr3_0822_translocate_3  (cytoplasm)

13737. PAS_chr3_0822_ERNG_NG_OSTC_complex ER N-glycosylation
   3 (Glc)3(GlcNAc)2(Man)9(PP-Dol)1 + PAS_chr3_0822 → 3 Dolichyl phosphate + PAS_chr3_0822_G3M9  (endoplasmic reticulum)

13738. PAS_chr3_0822_ERNG_FLI_NG_Cwh41p_complex ER Glycan trimming I
   3 H2O + PAS_chr3_0822_G3M9 → 3 D-Glucose + PAS_chr3_0822_G2M9  (endoplasmic reticulum)

13739. PAS_chr3_0822_ERNG_FLII_NG_Rot2p_complex ER Glycan trimming II
   3 H2O + PAS_chr3_0822_G2M9 → 3 D-Glucose + PAS_chr3_0822_G1M9  (endoplasmic reticulum)

13740. PAS_chr3_0822_ERNG_FLIII_NG_Rot2p_complex ER Glycan trimming III
   3 H2O + PAS_chr3_0822_G1M9 → 3 D-Glucose + PAS_chr3_0822_M9  (endoplasmic reticulum)

13741. PAS_chr3_0822_ERNG_FLIV_NG_Mns1p_complex ER demanosylation I
   3 H2O + PAS_chr3_0822_M9 → 3 D-Mannose + PAS_chr3_0822_M8  (endoplasmic reticulum)

13742. PAS_chr3_0822_M8_COPII_TransM_ERGL1B_sec_Sec12p_Sar1p_Sec23p_Sec24p_Bet1p_Bos1p_complex Pre budding complex forming for soluble proteins
   H2O + GTP + PAS_chr3_0822_M8 → Phosphate + H+ + GDP + PAS_chr3_0822_M8_COP_coated  (endoplasmic reticulum)

13743. PAS_chr3_0822_M8_COPII_TransM_ERGL1B_sec_Sec12p_Sar1p_Shl23p_Lst1p_Bet1p_Bos1p_complex Pre budding complex forming for soluble proteins
   H2O + GTP + PAS_chr3_0822_M8 → Phosphate + H+ + GDP + PAS_chr3_0822_M8_COP_coated  (endoplasmic reticulum)

13744. PAS chr3 0822 M9 ERAD misfold sec Kar2p complex
   22 ATP + 22 H2O + PAS_chr3_0822_M9 → 22 ADP + 22 Phosphate + 22 H+ + PAS_chr3_0822_M9_misf  (endoplasmic reticulum)

13745. PAS chr3 0822 M9 ERAD2B
   PAS_chr3_0822_M9_misf → PAS_chr3_0822_M9_misf_G1  (endoplasmic reticulum)

13746. PAS_chr3_0822_M9_ER demanosylation_s_ERAD3A_sec_Mns1p_complex
   3 H2O + PAS_chr3_0822_M9_misf_G1 → 3 D-Mannose + PAS_chr3_0822_M9_misf_G2  (endoplasmic reticulum)

13747. PAS_chr3_0822_M9_ERNG_FL_NG_Htm1p_Pdi1P complex ER demanosylation
   3 H2O + PAS_chr3_0822_M9_misf_G2 → 3 D-Mannose + PAS_chr3_0822_M9_misf_G3  (endoplasmic reticulum)

13748. PAS chr3 0822 M9 GPImisfoldII
   PAS_chr3_0822_M9_misf_G3 → PAS_chr3_0822_M9_misf_G4  (endoplasmic reticulum)

13749. PAS_chr3_0822_M9_Survaliancecplx formation of misfoled protein_Yos9p_Hrd3p_Hrd1p_Usa1p_Der1p
   PAS_chr3_0822_M9_misf_G4 → PAS_chr3_0822_M9_misf_G5  (endoplasmic reticulum)

13750. PAS chr3 0822 M9 cycle accumulation
   PAS_chr3_0822_M9_misf → PAS_chr3_0822_M9_misf2  (endoplasmic reticulum)

13751. PAS chr3 0822 M9 cycle accumulation sec acc kar2p complex
   220 ATP + 220 H2O + PAS_chr3_0822_M9_misf2 → 220 ADP + 220 Phosphate + 220 H+ + PAS_chr3_0822_M9_misfolding_acc  (endoplasmic reticulum)

13752. PAS_chr3_0826 folding into c
   PAS_chr3_0826_peptide → PAS_chr3_0826_folding  (cytoplasm)

13753. PAS_chr3_0826 Misfolding
   PAS_chr3_0826_folding → PAS_chr3_0826_misfolding  (cytoplasm)

13754. PAS_chr3_0826 Misfolding
   PAS_chr3_0826_misfolding → PAS_chr3_0826_subunit  (cytoplasm)